AGORA2 Streptococcus agalactiae CCUG 37742: Glycerophospholipid metabolism
Organism: Streptococcus agalactiae CCUG 37742
128 reactions and 40 genes.

- 14-methyl-hexa-decanoyl-ACP + Coenzyme A <-> acyl carrier protein + fa12coa,Anteiso-C17:0 CoA Anteisoheptadecanoyl-CoA in the cytosol. 14-methyl-hexa-decanoyl-ACP[acyl-carrier-protein] transferase (EC 2.3.1.180), encoded by SAG0065_RS120075 or WP_001045399.1. MetaNetX MNXR53361.
- 2-methylbutanoyl-CoA(4-) + acyl carrier protein <-> 2-methylbutanoyl-ACP,2-methylbutyryl-ACP + Coenzyme A in the cytosol. 2-methylbutanoyl-CoA[acyl-carrier-protein] transferase (EC 2.3.1.180), encoded by SAG0065_RS120075 or WP_001045399.1. MetaNetX MNXR53357.
- 12-methyl-tetra-decanoyl-ACP + Coenzyme A <-> acyl carrier protein + fa4coa,Anteiso-C15:0 CoA Anteisopentadecanoyl-CoA in the cytosol. 12-methyl-tetra-decanoyl-ACP[acyl-carrier-protein] transferase (EC 2.3.1.180), encoded by WP_001045399.1 or SAG0065_RS120075. MetaNetX MNXR53360.
- acyl carrier protein + isobutyryl-CoA(4-) <-> 2-methylpropionyl-ACP,isobutyryl-ACP + Coenzyme A in the cytosol. 2-methylpropionyl-CoA[acyl-carrier-protein] transferase (EC 2.3.1.180), encoded by SAG0065_RS120075 or WP_001045399.1. MetaNetX MNXR53359.
- 14-methyl-pentadecanoyl-ACP + Coenzyme A <-> acyl carrier protein + fa6coa,Iso-C16:0 CoA Isohexadecanoyl-CoA in the cytosol. 14-methyl-pentadecanoyl-ACP[acyl-carrier-protein] transferase (EC 2.3.1.180), encoded by SAG0065_RS120075 or WP_001045399.1. MetaNetX MNXR53365.
- 15-methyl-hexa-decanoyl-ACP + Coenzyme A <-> acyl carrier protein + fa11coa, Iso-C17:0 CoA Isoheptadecanoyl-CoA in the cytosol. 15-methyl-hexa-decanoyl-ACP[acyl-carrier-protein] transferase (EC 2.3.1.180), encoded by WP_001045399.1 or SAG0065_RS120075. MetaNetX MNXR53363.
- 13-methyl-tetra-decanoyl-ACP + Coenzyme A <-> acyl carrier protein + fa3coa,Iso-C15:0 CoA Isopentadecanoyl-CoA in the cytosol. 13-methyl-tetra-decanoyl-ACP[acyl-carrier-protein] transferase (EC 2.3.1.180), encoded by WP_001045399.1 or SAG0065_RS120075. MetaNetX MNXR53362.
- 12-methyl-tridecanoyl-ACP + Coenzyme A <-> acyl carrier protein + fa1coa,Iso-C14:0 CoA Isotetradecanoyl-CoA in the cytosol. 12-methyl-tridecanoyl-ACP[acyl-carrier-protein] transferase (EC 2.3.1.180), encoded by SAG0065_RS120075 or WP_001045399.1. MetaNetX MNXR53364.
- acyl carrier protein + Isovaleryl-CoA <-> 3-methylbutanoyl-ACP,isovaleryl-ACP + Coenzyme A in the cytosol. 3-methylbutanoyl-CoA[acyl-carrier-protein] transferase (EC 2.3.1.180), encoded by SAG0065_RS120075 or WP_001045399.1. MetaNetX MNXR53358.
- Coenzyme A + Palmitoyl-ACP (n-C16:0ACP) <-> acyl carrier protein + Palmitoyl-CoA (n-C16:0CoA) in the cytosol. hexadecanoyl-ACP[acyl-carrier-protein] transferase (EC 2.3.1.180), encoded by SAG0065_RS120075 or WP_001045399.1. MetaNetX MNXR78083.
- Coenzyme A + Octadecanoyl-ACP (n-C18:0ACP) <-> acyl carrier protein + Stearoyl-CoA (n-C18:0CoA) in the cytosol. stearyl-ACP[acyl-carrier-protein] transferase (EC 2.3.1.180), encoded by SAG0065_RS120075 or WP_001045399.1. MetaNetX MNXR53368.
- Coenzyme A + Myristoyl-ACP (n-C14:0ACP) <-> acyl carrier protein + Tetradecanoyl-CoA (n-C14:0CoA) in the cytosol. tetradecanoyl-ACP[acyl-carrier-protein] transferase (EC 2.3.1.180), encoded by WP_001045399.1 or SAG0065_RS120075. MetaNetX MNXR53366.
- 1-tetradecanoyl-sn-glycerol 3-phosphate + Tetradecanoyl-CoA (n-C14:0CoA) -> Coenzyme A + 1,2-ditetradecanoyl-sn-glycerol 3-phosphate in the cytosol. myristoyl-1-acylglycerol-3-phosphate O-acyltransferase (EC 2.3.1.51), encoded by SAG0065_RS112435. MetaNetX MNXR94333.
- CTP + proton + 1,2-ditetradecanoyl-sn-glycerol 3-phosphate -> CDP-1,2-ditetradecanoylglycerol + Diphosphate in the cytosol. CDP-diacylglycerol synthetase (n-C14:0) (EC 2.7.7.41), encoded by QOR44_RS09075 or SAG0065_RS116120. MetaNetX MNXR82152.
- CDP-1,2-ditetradecanoylglycerol + Glycerol 3-phosphate -> CMP + proton + Phosphatidylglycerophosphate (ditetradecanoyl, n-C14:0) in the cytosol. Phosphatidylglycerol synthase (n-C14:0) (EC 2.7.8.5), encoded by WP_000976003.1 or SAG0065_RS114975. MetaNetX MNXR69693.
- Water + Phosphatidylglycerophosphate (ditetradecanoyl, n-C14:0) -> Phosphatidylglycerol (ditetradecanoyl, n-C14:0) + hydrogenphosphate in the cytosol. phosphatidylglycerol phosphate phosphatase (n-C14:0) (EC 3.1.3.27), encoded by SAG0065_RS116820. MetaNetX MNXR94243.
- 2 Phosphatidylglycerol (ditetradecanoyl, n-C14:0) <-> cardiolipin (tetratetradecanoyl, n-C14:0) + Glycerol in the cytosol. myristoyl-cardiolipin synthase (EC 2.7.8.-), encoded by SAG0065_RS119485. MetaNetX MNXR94338.
- 2 Phosphatidylglycerol (dihexadecanoyl, n-C16:0) <-> cardiolipin (tetrahexadecanoyl, n-C16:0) + Glycerol in the cytosol. palmitoyl-cardiolipin synthase (EC 2.7.8.-), encoded by SAG0065_RS119485. MetaNetX MNXR80553.
- 2 Phosphatidylglycerol (dioctadecanoyl, n-C18:0) <-> cardiolipin (tetraoctadecanoyl, n-C18:0) + Glycerol in the cytosol. stearoyl-cardiolipin synthase (EC 2.7.8.-), encoded by SAG0065_RS119485. MetaNetX MNXR80555.
- 2 Phosphatidylglycerol (12-methyl-tetradecanoyl, anteiso-C15) <-> cardiolipin (12-methyl-tetradecanoyl, anteiso-C15) + Glycerol in the cytosol. anteisopentadecanoyl-cardiolipin synthase (EC 2.7.8.-), encoded by SAG0065_RS119485. MetaNetX MNXR80560.
- 2 Phosphatidylglycerol (14-methyl-hexadecanoyl, anteiso-C17) <-> cardiolipin (14-methyl-hexadecanoyl, anteiso-C17) + Glycerol in the cytosol. anteisoheptadecanoyl-cardiolipin synthase (EC 2.7.8.-), encoded by SAG0065_RS119485. MetaNetX MNXR80557.
- 2 Phosphatidylglycerol (12-methyltridecanoyl, iso-C14) <-> cardiolipin (12-methyl-tridecanoyl, iso-C14) + Glycerol in the cytosol. isotetradecanoyl-cardiolipin synthase (EC 2.7.8.-), encoded by SAG0065_RS119485. MetaNetX MNXR80558.
- 2 Phosphatidylglycerol (13-methyltetradecanoyl, iso-C15) <-> cardiolipin (13-methyl-tetradecanoyl, iso-C15) + Glycerol in the cytosol. isopentadecanoyl-cardiolipin synthase (EC 2.7.8.-), encoded by SAG0065_RS119485. MetaNetX MNXR80559.
- 2 Phosphatidylglycerol (14-methylpentadecanoyl, iso-C16) <-> cardiolipin (14-methyl-pentadecanoyl, iso-C16) + Glycerol in the cytosol. isohexadecanoyl-cardiolipin synthase (EC 2.7.8.-), encoded by SAG0065_RS119485. MetaNetX MNXR80561.
- 2 Phosphatidylglycerol (15-methyl-hexadecanoyl, iso-C17) <-> cardiolipin (15-methyl-hexadecanoyl, iso-C17) + Glycerol in the cytosol. isoheptadecanoyl-cardiolipin synthase (EC 2.7.8.-), encoded by SAG0065_RS119485. MetaNetX MNXR80556.
- Glycerol + Nicotinamide adenine dinucleotide -> glycerone + proton + Nicotinamide adenine dinucleotide - reduced in the cytosol. Glycerol dehydrogenase (EC 1.1.1.6), encoded by (QOR44_RS01865 or SAG0065_RS115665 or SAG0065_RS120640 or QOR44_RS09470) or (SAG0065_RS120640 or QOR44_RS09470 or SAG0065_RS115665 or QOR44_RS01865). MetaNetX MNXR69172.
- ATP + Glycerol -> ADP + Glycerol 3-phosphate + proton in the cytosol. Glycerol Kinase (EC 2.7.1.30), encoded by SAG0065_RS115380 or glpK. Rhea 21647; KEGG R00847; MetaNetX MNXR100348.
- Dodecanoyl-ACP (n-C12:0ACP) + Glycerol 3-phosphate -> 1-acyl-sn-glycerol 3-phosphate(2-) + acyl carrier protein in the cytosol. glycerol-3-phosphate acyltransferase (C12:0) (EC 2.3.1.15), encoded by WP_001021323.1 or (SAG0065_RS113240 and SAG0065_RS117480). MetaNetX MNXR55513.
- 1-acyl-sn-glycerol 3-phosphate(2-) + Dodecanoyl-ACP (n-C12:0ACP) -> acyl carrier protein + 1,2-didodecanoyl-sn-glycerol 3-phosphate in the cytosol. 1-tetradecanoyl-sn-glycerol 3-phosphate O-acyltransferase (n-C12:0) (EC 2.3.1.51), encoded by SAG0065_RS112435. MetaNetX MNXR68311.
- CTP + proton + 1,2-didodecanoyl-sn-glycerol 3-phosphate -> CDP-1,2-didodecanoylglycerol + Diphosphate in the cytosol. CDP-diacylglycerol synthetase (n-C12:0) (EC 2.7.7.41), encoded by QOR44_RS09075 or SAG0065_RS116120. MetaNetX MNXR68647.
- CDP-1,2-didodecanoylglycerol + Glycerol 3-phosphate -> CMP + proton + Phosphatidylglycerophosphate (didodecanoyl, n-C12:0) in the cytosol. Phosphatidylglycerol synthase (n-C12:0) (EC 2.7.8.5), encoded by SAG0065_RS114975 or WP_000976003.1. MetaNetX MNXR69692.
- Water + Phosphatidylglycerophosphate (didodecanoyl, n-C12:0) -> Phosphatidylglycerol (didodecanoyl, n-C12:0) + hydrogenphosphate in the cytosol. phosphatidylglycerol phosphate phosphatase (n-C14:0) (EC 3.1.3.27), encoded by SAG0065_RS116820. MetaNetX MNXR69680.
- Glycerol 3-phosphate + Myristoyl-ACP (n-C14:0ACP) -> 1-tetradecanoyl-sn-glycerol 3-phosphate + acyl carrier protein in the cytosol. glycerol-3-phosphate acyltransferase (C14:0) (EC 2.3.1.15), encoded by WP_001021323.1 or (SAG0065_RS117480 and SAG0065_RS113240). MetaNetX MNXR69065.
- 1-tetradecanoyl-sn-glycerol 3-phosphate + Myristoyl-ACP (n-C14:0ACP) -> acyl carrier protein + 1,2-ditetradecanoyl-sn-glycerol 3-phosphate in the cytosol. 1-tetradecanoyl-sn-glycerol 3-phosphate O-acyltransferase (n-C14:0) (EC 2.3.1.51), encoded by SAG0065_RS112435. MetaNetX MNXR81582.
- Glycerol 3-phosphate + cis-tetradec-7-enoyl-[acyl-carrier protein] (n-C14:1) -> 1-tetradec-7-enoyl-sn-glycerol 3-phosphate + acyl carrier protein in the cytosol. glycerol-3-phosphate acyltransferase (C14:1) (EC 2.3.1.15), encoded by WP_001021323.1 or (SAG0065_RS113240 and SAG0065_RS117480). MetaNetX MNXR69066.
- 1-tetradec-7-enoyl-sn-glycerol 3-phosphate + cis-tetradec-7-enoyl-[acyl-carrier protein] (n-C14:1) -> acyl carrier protein + 1,2-ditetradec-7-enoyl-sn-glycerol 3-phosphate in the cytosol. 1-tetradec-7-enoyl-sn-glycerol 3-phosphate O-acyltransferase (n-C14:1) (EC 2.3.1.51), encoded by SAG0065_RS112435. MetaNetX MNXR68313.
- CTP + proton + 1,2-ditetradec-7-enoyl-sn-glycerol 3-phosphate -> CDP-1,2-ditetradec-7-enoylglycerol + Diphosphate in the cytosol. CDP-diacylglycerol synthetase (n-C14:1) (EC 2.7.7.41), encoded by SAG0065_RS116120 or QOR44_RS09075. MetaNetX MNXR68649.
- CDP-1,2-ditetradec-7-enoylglycerol + Glycerol 3-phosphate -> CMP + proton + Phosphatidylglycerophosphate (ditetradec-7-enoyl, n-C14:1) in the cytosol. Phosphatidylglycerol synthase (n-C14:1) (EC 2.7.8.5), encoded by WP_000976003.1 or SAG0065_RS114975. MetaNetX MNXR69694.
- Water + Phosphatidylglycerophosphate (ditetradec-7-enoyl, n-C14:1) -> Phosphatidylglycerol (ditetradec-7-enoyl, n-C14:1) + hydrogenphosphate in the cytosol. phosphatidylglycerol phosphate phosphatase (n-C14:1) (EC 3.1.3.27), encoded by SAG0065_RS116820. MetaNetX MNXR94244.
- Glycerol 3-phosphate + Palmitoyl-ACP (n-C16:0ACP) -> 1-hexadecanoyl-sn-glycerol 3-phosphate + acyl carrier protein in the cytosol. glycerol-3-phosphate acyltransferase (C16:0) (EC 2.3.1.15), encoded by WP_001021323.1 or (SAG0065_RS117480 and SAG0065_RS113240). MetaNetX MNXR69067.
- 1-hexadecanoyl-sn-glycerol 3-phosphate + Palmitoyl-CoA (n-C16:0CoA) -> Coenzyme A + 1,2-dihexadecanoyl-sn-glycerol 3-phosphate in the cytosol. palmitoyl-1-acylglycerol-3-phosphate O-acyltransferase (EC 2.3.1.51), encoded by SAG0065_RS112435. MetaNetX MNXR94332.
- CTP + proton + 1,2-dihexadecanoyl-sn-glycerol 3-phosphate -> CDP-1,2-dihexadecanoylglycerol + Diphosphate in the cytosol. CDP-diacylglycerol synthetase (n-C16:0) (EC 2.7.7.41), encoded by SAG0065_RS116120 or QOR44_RS09075. MetaNetX MNXR82153.
- CDP-1,2-dihexadecanoylglycerol + Glycerol 3-phosphate -> CMP + proton + Phosphatidylglycerophosphate (dihexadecanoyl, n-C16:0) in the cytosol. Phosphatidylglycerol synthase (n-C16:0) (EC 2.7.8.5), encoded by SAG0065_RS114975 or WP_000976003.1. MetaNetX MNXR69695.
- Water + Phosphatidylglycerophosphate (dihexadecanoyl, n-C16:0) -> Phosphatidylglycerol (dihexadecanoyl, n-C16:0) + hydrogenphosphate in the cytosol. phosphatidylglycerol phosphate phosphatase (n-C16:0) (EC 3.1.3.27), encoded by SAG0065_RS116820. MetaNetX MNXR69683.
- 1-hexadecanoyl-sn-glycerol 3-phosphate + Palmitoyl-ACP (n-C16:0ACP) -> acyl carrier protein + 1,2-dihexadecanoyl-sn-glycerol 3-phosphate in the cytosol. 1-hexadecanoyl-sn-glycerol 3-phosphate O-acyltransferase (n-C16:0) (EC 2.3.1.51), encoded by SAG0065_RS112435. MetaNetX MNXR81583.
- Glycerol 3-phosphate + cis-hexadec-9-enoyl-[acyl-carrier protein] (n-C16:1) -> 1-hexadec-9-enoyl-sn-glycerol 3-phosphate + acyl carrier protein in the cytosol. glycerol-3-phosphate acyltransferase (C16:1) (EC 2.3.1.15), encoded by WP_001021323.1 or (SAG0065_RS113240 and SAG0065_RS117480). MetaNetX MNXR82925.
- 1-hexadec-9-enoyl-sn-glycerol 3-phosphate + cis-hexadec-9-enoyl-[acyl-carrier protein] (n-C16:1) -> acyl carrier protein + 1,2-dihexadec-9-enoyl-sn-glycerol 3-phosphate in the cytosol. 1-hexadec-7-enoyl-sn-glycerol 3-phosphate O-acyltransferase (n-C16:1) (EC 2.3.1.51), encoded by SAG0065_RS112435. MetaNetX MNXR81585.
- CTP + proton + 1,2-dihexadec-9-enoyl-sn-glycerol 3-phosphate -> CDP-1,2-dihexadec-9-enoylglycerol + Diphosphate in the cytosol. CDP-diacylglycerol synthetase (n-C16:1) (EC 2.7.7.41), encoded by QOR44_RS09075 or SAG0065_RS116120. MetaNetX MNXR68652.
- CDP-1,2-dihexadec-9-enoylglycerol + Glycerol 3-phosphate -> CMP + proton + Phosphatidylglycerophosphate (dihexadec-9-enoyl, n-C16:1) in the cytosol. Phosphatidylglycerol synthase (n-C16:1) (EC 2.7.8.5), encoded by SAG0065_RS114975 or WP_000976003.1. MetaNetX MNXR69697.
- Water + Phosphatidylglycerophosphate (dihexadec-9-enoyl, n-C16:1) -> Phosphatidylglycerol (dihexadec-9-enoyl, n-C16:1) + hydrogenphosphate in the cytosol. phosphatidylglycerol phosphate phosphatase (n-C16:1) (EC 3.1.3.27), encoded by SAG0065_RS116820. MetaNetX MNXR69685.
- Glycerol 3-phosphate + Octadecanoyl-ACP (n-C18:0ACP) -> 1-octadecanoyl-sn-glycerol 3-phosphate + acyl carrier protein in the cytosol. glycerol-3-phosphate acyltransferase (C18:0) (EC 2.3.1.15), encoded by WP_001021323.1 or (SAG0065_RS113240 and SAG0065_RS117480). MetaNetX MNXR82926.
- 1-octadecanoyl-sn-glycerol 3-phosphate + Stearoyl-CoA (n-C18:0CoA) -> Coenzyme A + 1,2-dioctadecanoyl-sn-glycerol 3-phosphate in the cytosol. stearoyl-1-acylglycerol-3-phosphate O-acyltransferase (EC 2.3.1.51), encoded by SAG0065_RS112435. MetaNetX MNXR94334.
- CTP + proton + 1,2-dioctadecanoyl-sn-glycerol 3-phosphate -> CDP-1,2-dioctadecanoylglycerol + Diphosphate in the cytosol. CDP-diacylglycerol synthetase (n-C18:0) (EC 2.7.7.41), encoded by SAG0065_RS116120 or QOR44_RS09075. MetaNetX MNXR82154.
- CDP-1,2-dioctadecanoylglycerol + Glycerol 3-phosphate -> CMP + proton + Phosphatidylglycerophosphate (dioctadecanoyl, n-C18:0) in the cytosol. Phosphatidylglycerol synthase (n-C18:0) (EC 2.7.8.5), encoded by WP_000976003.1 or SAG0065_RS114975. MetaNetX MNXR69698.
- Water + Phosphatidylglycerophosphate (dioctadecanoyl, n-C18:0) -> Phosphatidylglycerol (dioctadecanoyl, n-C18:0) + hydrogenphosphate in the cytosol. phosphatidylglycerol phosphate phosphatase (n-C18:0) (EC 3.1.3.27), encoded by SAG0065_RS116820. MetaNetX MNXR69686.
- CDP-1,2-dioctadecanoylglycerol + L-serine -> CMP + proton + phosphatidylserine (dioctadecanoyl, n-C18:0) in the cytosol. Phosphatidylserine syntase (n-C18:0) (EC 2.7.8.8), no gene assigned. MetaNetX MNXR69817.
- proton + phosphatidylserine (dioctadecanoyl, n-C18:0) -> Carbon dioxide + phosphatidylethanolamine (dioctadecanoyl, n-C18:0) in the cytosol. Phosphatidylserine decarboxylase (n-C18:0) (EC 4.1.1.65), no gene assigned. MetaNetX MNXR69806.
- Water + 1,2-dioctadecanoyl-sn-glycerol 3-phosphate -> 1,2-Diacyl-sn-glycerol (dioctadecanoyl, n-C18:0) + hydrogenphosphate in the cytosol. Phosphatidate phosphatase (n-C18:0) (EC 3.1.3.4), no gene assigned. MetaNetX MNXR94236.
- 1,2-Diacyl-sn-glycerol (dioctadecanoyl, n-C18:0) + ATP -> ADP + proton + 1,2-dioctadecanoyl-sn-glycerol 3-phosphate in the cytosol. diacylglycerol kinase (n-C18:0) (EC 2.7.1.107), encoded by SAG0065_RS121580 or WP_000177413.1 or WP_000833757.1 or WP_000744293.1. MetaNetX MNXR94183.
- 1-octadecanoyl-sn-glycerol 3-phosphate + Octadecanoyl-ACP (n-C18:0ACP) -> acyl carrier protein + 1,2-dioctadecanoyl-sn-glycerol 3-phosphate in the cytosol. 1-octadecanoyl-sn-glycerol 3-phosphate O-acyltransferase (n-C18:0) (EC 2.3.1.51), encoded by SAG0065_RS112435. MetaNetX MNXR81586.
- Glycerol 3-phosphate + cis-octadec-11-enoyl-[acyl-carrier protein] (n-C18:1) -> 1-octadec-11-enoyl-sn-glycerol 3-phosphate + acyl carrier protein in the cytosol. glycerol-3-phosphate acyltransferase (C18:1) (EC 2.3.1.15), encoded by WP_001021323.1 or (SAG0065_RS117480 and SAG0065_RS113240). MetaNetX MNXR82928.
- 1-octadec-11-enoyl-sn-glycerol 3-phosphate + cis-octadec-11-enoyl-[acyl-carrier protein] (n-C18:1) -> acyl carrier protein + 1,2-dioctadec-11-enoyl-sn-glycerol 3-phosphate in the cytosol. 1-octadec-7-enoyl-sn-glycerol 3-phosphate O-acyltransferase (n-C18:1) (EC 2.3.1.51), encoded by SAG0065_RS112435. MetaNetX MNXR81588.
- CTP + proton + 1,2-dioctadec-11-enoyl-sn-glycerol 3-phosphate -> CDP-1,2-dioctadec-11-enoylglycerol + Diphosphate in the cytosol. CDP-diacylglycerol synthetase (n-C18:1) (EC 2.7.7.41), encoded by QOR44_RS09075 or SAG0065_RS116120. MetaNetX MNXR68654.
- CDP-1,2-dioctadec-11-enoylglycerol + Glycerol 3-phosphate -> CMP + proton + Phosphatidylglycerophosphate (dioctadec-11-enoyl, n-C18:1) in the cytosol. Phosphatidylglycerol synthase (n-C18:1) (EC 2.7.8.5), encoded by SAG0065_RS114975 or WP_000976003.1. MetaNetX MNXR69699.
- Water + Phosphatidylglycerophosphate (dioctadec-11-enoyl, n-C18:1) -> Phosphatidylglycerol (dioctadec-11-enoyl, n-C18:1) + hydrogenphosphate in the cytosol. phosphatidylglycerol phosphate phosphatase (n-C18:1) (EC 3.1.3.27), encoded by SAG0065_RS116820. MetaNetX MNXR69687.
- fa4coa,Anteiso-C15:0 CoA Anteisopentadecanoyl-CoA + Glycerol 3-phosphate + proton -> 1-anteisopentadecanoyl-sn-glycerol 3-phosphate (12-methyl-tetradecanoyl, anteiso-C15) + Coenzyme A in the cytosol. anteisopentadecanoyl-glycerol-3-phosphate O-acyltransferase (EC 2.3.1.15), encoded by WP_001021323.1 or (SAG0065_RS113240 and SAG0065_RS117480). MetaNetX MNXR28666.
- 1-anteisopentadecanoyl-sn-glycerol 3-phosphate (12-methyl-tetradecanoyl, anteiso-C15) + fa4coa,Anteiso-C15:0 CoA Anteisopentadecanoyl-CoA -> Coenzyme A + proton + 1,2-dianteisopentadecanoyl-sn-glycerol 3-phosphate (12-methyl-tetradecanoyl, anteiso-C15) in the cytosol. anteisopentadecanoyl-1-acylglycerol-3-phosphate O-acyltransferase (EC 2.3.1.51), encoded by SAG0065_RS112435. MetaNetX MNXR28675.
- CTP + proton + 1,2-dianteisopentadecanoyl-sn-glycerol 3-phosphate (12-methyl-tetradecanoyl, anteiso-C15) -> CDP-1,2-dianteisopentadecanoylglycerol (12-methyl-tetradecanoyl, anteiso-C15) + Diphosphate in the cytosol. anteisopentadecanoyl-phosphatidate cytidylyltransferase (EC 2.7.7.41), encoded by QOR44_RS09075 or SAG0065_RS116120. MetaNetX MNXR80505.
- CDP-1,2-dianteisopentadecanoylglycerol (12-methyl-tetradecanoyl, anteiso-C15) + Glycerol 3-phosphate -> CMP + proton + Phosphatidylglycerophosphate (12-methyl-tetradecanoyl, anteiso-C15) in the cytosol. anteisopentadecanoyl-CDPdiacylglycerolsn-glycerol-3-phosphate 3-phosphatidyltransferase (EC 2.7.8.5), encoded by SAG0065_RS114975 or WP_000976003.1. MetaNetX MNXR28720.
- Water + Phosphatidylglycerophosphate (12-methyl-tetradecanoyl, anteiso-C15) -> Phosphatidylglycerol (12-methyl-tetradecanoyl, anteiso-C15) + hydrogenphosphate in the cytosol. anteisopentadecanoyl-Phosphatidylglycerophosphate phosphohydrolase (EC 3.1.3.27), encoded by SAG0065_RS116820. MetaNetX MNXR28726.
- fa12coa,Anteiso-C17:0 CoA Anteisoheptadecanoyl-CoA + Glycerol 3-phosphate -> 1-anteisoheptadecanoyl-sn-glycerol 3-phosphate (14-methyl-hexadecanoyl, anteiso-C17) + Coenzyme A in the cytosol. anteisoheptadecanoyl-glycerol-3-phosphate O-acyltransferase (EC 2.3.1.15), encoded by WP_001021323.1 or (SAG0065_RS113240 and SAG0065_RS117480). MetaNetX MNXR28663.
- 1-anteisoheptadecanoyl-sn-glycerol 3-phosphate (14-methyl-hexadecanoyl, anteiso-C17) + fa12coa,Anteiso-C17:0 CoA Anteisoheptadecanoyl-CoA -> Coenzyme A + 1,2-dianteisoheptadecanoyl-sn-glycerol 3-phosphate (14-methyl-hexadecanoyl, anteiso-C17) in the cytosol. anteisoheptadecanoyl-1-acylglycerol-3-phosphate O-acyltransferase (EC 2.3.1.51), encoded by SAG0065_RS112435. MetaNetX MNXR28671.
- CTP + proton + 1,2-dianteisoheptadecanoyl-sn-glycerol 3-phosphate (14-methyl-hexadecanoyl, anteiso-C17) -> CDP-1,2-dianteisoheptadecanoylglycerol (14-methyl-hexadecanoyl, anteiso-C17) + Diphosphate in the cytosol. anteisoheptadecanoyl-phosphatidate cytidylyltransferase (EC 2.7.7.41), encoded by QOR44_RS09075 or SAG0065_RS116120. MetaNetX MNXR80502.
- CDP-1,2-dianteisoheptadecanoylglycerol (14-methyl-hexadecanoyl, anteiso-C17) + Glycerol 3-phosphate -> CMP + proton + Phosphatidylglycerophosphate (14-methyl-hexadecanoyl, anteiso-C17) in the cytosol. anteisoheptadecanoyl-CDPdiacylglycerolsn-glycerol-3-phosphate 3-phosphatidyltransferase (EC 2.7.8.5), encoded by WP_000976003.1 or SAG0065_RS114975. MetaNetX MNXR28717.
- Water + Phosphatidylglycerophosphate (14-methyl-hexadecanoyl, anteiso-C17) -> Phosphatidylglycerol (14-methyl-hexadecanoyl, anteiso-C17) + hydrogenphosphate in the cytosol. anteisoheptadecanoyl-Phosphatidylglycerophosphate phosphohydrolase (EC 3.1.3.27), encoded by SAG0065_RS116820. MetaNetX MNXR28723.
- CDP-1,2-dianteisoheptadecanoylglycerol (14-methyl-hexadecanoyl, anteiso-C17) + L-serine -> CMP + proton + Phosphatidylserine (14-methyl-hexadecanoyl, anteiso-C17) in the cytosol. anteisoheptadecanoyl-CDPdiacylglycerol-serine O-phosphatidyltransferase (EC 2.7.8.8), no gene assigned. MetaNetX MNXR28684.
- proton + Phosphatidylserine (14-methyl-hexadecanoyl, anteiso-C17) -> Carbon dioxide + Phosphatidylethanolamine (14-methyl-hexadecanoyl, anteiso-C17) in the cytosol. anteisoheptadecanoyl-phosphatidylserine decarboxylase (EC 4.1.1.65), no gene assigned. MetaNetX MNXR28690.
- Water + 1,2-dianteisoheptadecanoyl-sn-glycerol 3-phosphate (14-methyl-hexadecanoyl, anteiso-C17) -> 1,2-Dianteisoheptadecanoyl-sn-glycerol + hydrogenphosphate in the cytosol. anteisoheptadecanoyl-phosphatidic acid phosphatase (EC 3.1.3.4), no gene assigned. MetaNetX MNXR28696.
- 1,2-Dianteisoheptadecanoyl-sn-glycerol + UDPglucose <-> proton + Monoglucosyl-1,2 dianteisoheptadecanoylglycerol + UDP in the cytosol. anteisoheptadecanoyl-UDP-glucosyltransferase (monoglucosyl), no gene assigned. MetaNetX MNXR80529.
- Monoglucosyl-1,2 dianteisoheptadecanoylglycerol + UDPglucose <-> Diglucosyl-1,2 dianteisoheptadecanoylglycerol + proton + UDP in the cytosol. anteisoheptadecanoyl-UDP-glucosyltransferase (diglucosyl), no gene assigned. MetaNetX MNXR80520.
- 1,2-Dianteisoheptadecanoyl-sn-glycerol + ATP -> ADP + proton + 1,2-dianteisoheptadecanoyl-sn-glycerol 3-phosphate (14-methyl-hexadecanoyl, anteiso-C17) in the cytosol. anteisoheptadecanoyl-Diacylglycerol kinase (EC 2.7.1.107), encoded by WP_000744293.1 or WP_000177413.1 or WP_000833757.1 or SAG0065_RS121580. MetaNetX MNXR28711.
- Glycerol 3-phosphate + proton + fa1coa,Iso-C14:0 CoA Isotetradecanoyl-CoA -> 1-isotetradecanoyl-sn-glycerol 3-phosphate (12-methyl-tridecanoyl, iso-C14) + Coenzyme A in the cytosol. isotetradecanoyl-glycerol-3-phosphate O-acyltransferase (EC 2.3.1.15), encoded by WP_001021323.1 or (SAG0065_RS117480 and SAG0065_RS113240). MetaNetX MNXR28664.
- 1-isotetradecanoyl-sn-glycerol 3-phosphate (12-methyl-tridecanoyl, iso-C14) + fa1coa,Iso-C14:0 CoA Isotetradecanoyl-CoA -> Coenzyme A + proton + 1,2-diisotetradecanoyl-sn-glycerol 3-phosphate (12-methyl-tridecanoyl, iso-C14) in the cytosol. isotetradecanoyl-1-acylglycerol-3-phosphate O-acyltransferase (EC 2.3.1.51), encoded by SAG0065_RS112435. MetaNetX MNXR28673.
- CTP + proton + 1,2-diisotetradecanoyl-sn-glycerol 3-phosphate (12-methyl-tridecanoyl, iso-C14) -> CDP-1,2-diisotetradecanoylglycerol (12-methyl-tridecanoyl, iso-C14) + Diphosphate in the cytosol. isotetradecanoyl-phosphatidate cytidylyltransferase (EC 2.7.7.41), encoded by SAG0065_RS116120 or QOR44_RS09075. MetaNetX MNXR80503.
- CDP-1,2-diisotetradecanoylglycerol (12-methyl-tridecanoyl, iso-C14) + Glycerol 3-phosphate -> CMP + proton + Phosphatidylglycerophosphate (12-methyltridecanoyl, iso-C14) in the cytosol. isotetradecanoyl-CDPdiacylglycerolsn-glycerol-3-phosphate 3-phosphatidyltransferase (EC 2.7.8.5), encoded by WP_000976003.1 or SAG0065_RS114975. MetaNetX MNXR28718.
- Water + Phosphatidylglycerophosphate (12-methyltridecanoyl, iso-C14) -> Phosphatidylglycerol (12-methyltridecanoyl, iso-C14) + hydrogenphosphate in the cytosol. isotetradecanoyl-Phosphatidylglycerophosphate phosphohydrolase (EC 3.1.3.27), encoded by SAG0065_RS116820. MetaNetX MNXR28724.
- Glycerol 3-phosphate + proton + fa3coa,Iso-C15:0 CoA Isopentadecanoyl-CoA -> 1-isopentadecanoyl-sn-glycerol 3-phosphate (13-methyl-tetradecanoyl, iso-C15) + Coenzyme A in the cytosol. isopentadecanoyl-glycerol-3-phosphate O-acyltransferase (EC 2.3.1.15), encoded by WP_001021323.1 or (SAG0065_RS117480 and SAG0065_RS113240). MetaNetX MNXR28665.
- 1-isopentadecanoyl-sn-glycerol 3-phosphate (13-methyl-tetradecanoyl, iso-C15) + fa3coa,Iso-C15:0 CoA Isopentadecanoyl-CoA -> Coenzyme A + proton + 1,2-diisopentadecanoyl-sn-glycerol 3-phosphate (13-methyl-tetradecanoyl, iso-C15) in the cytosol. isopentadecanoyl-1-acylglycerol-3-phosphate O-acyltransferase (EC 2.3.1.51), encoded by SAG0065_RS112435. MetaNetX MNXR28674.
- CTP + proton + 1,2-diisopentadecanoyl-sn-glycerol 3-phosphate (13-methyl-tetradecanoyl, iso-C15) -> CDP-1,2-diisopentadecanoylglycerol (13-methyl-tetradecanoyl, iso-C15) + Diphosphate in the cytosol. isopentadecanoyl-phosphatidate cytidylyltransferase (EC 2.7.7.41), encoded by SAG0065_RS116120 or QOR44_RS09075. MetaNetX MNXR80504.
- CDP-1,2-diisopentadecanoylglycerol (13-methyl-tetradecanoyl, iso-C15) + Glycerol 3-phosphate -> CMP + proton + Phosphatidylglycerophosphate (13-methyltetradecanoyl, iso-C15) in the cytosol. isopentadecanoyl-CDPdiacylglycerolsn-glycerol-3-phosphate 3-phosphatidyltransferase (EC 2.7.8.5), encoded by WP_000976003.1 or SAG0065_RS114975. MetaNetX MNXR28719.
- Water + Phosphatidylglycerophosphate (13-methyltetradecanoyl, iso-C15) -> Phosphatidylglycerol (13-methyltetradecanoyl, iso-C15) + hydrogenphosphate in the cytosol. isopentadecanoyl-Phosphatidylglycerophosphate phosphohydrolase (EC 3.1.3.27), encoded by SAG0065_RS116820. MetaNetX MNXR28725.
- Glycerol 3-phosphate + proton + fa6coa,Iso-C16:0 CoA Isohexadecanoyl-CoA -> 1-isohexadecanoyl-sn-glycerol 3-phosphate (14-methyl-pentadecanoyl, iso-C16) + Coenzyme A in the cytosol. isohexadecanoyl-glycerol-3-phosphate O-acyltransferase (EC 2.3.1.15), encoded by WP_001021323.1 or (SAG0065_RS117480 and SAG0065_RS113240). MetaNetX MNXR28667.
- 1-isohexadecanoyl-sn-glycerol 3-phosphate (14-methyl-pentadecanoyl, iso-C16) + fa6coa,Iso-C16:0 CoA Isohexadecanoyl-CoA -> Coenzyme A + proton + 1,2-diisohexadecanoyl-sn-glycerol 3-phosphate (14-methyl-pentadecanoyl, iso-C16) in the cytosol. isohexadecanoyl-1-acylglycerol-3-phosphate O-acyltransferase (EC 2.3.1.51), encoded by SAG0065_RS112435. MetaNetX MNXR28676.
- CTP + proton + 1,2-diisohexadecanoyl-sn-glycerol 3-phosphate (14-methyl-pentadecanoyl, iso-C16) -> CDP-1,2-diisohexadecanoylglycerol (14-methyl-pentadecanoyl, iso-C16) + Diphosphate in the cytosol. isohexadecanoyl-phosphatidate cytidylyltransferase (EC 2.7.7.41), encoded by QOR44_RS09075 or SAG0065_RS116120. MetaNetX MNXR80506.
- CDP-1,2-diisohexadecanoylglycerol (14-methyl-pentadecanoyl, iso-C16) + Glycerol 3-phosphate -> CMP + proton + Phosphatidylglycerophosphate (14-methylpentadecanoyl, iso-C16) in the cytosol. isohexadecanoyl-CDPdiacylglycerolsn-glycerol-3-phosphate 3-phosphatidyltransferase (EC 2.7.8.5), encoded by SAG0065_RS114975 or WP_000976003.1. MetaNetX MNXR28721.
- Water + Phosphatidylglycerophosphate (14-methylpentadecanoyl, iso-C16) -> Phosphatidylglycerol (14-methylpentadecanoyl, iso-C16) + hydrogenphosphate in the cytosol. isohexadecanoyl-Phosphatidylglycerophosphate phosphohydrolase (EC 3.1.3.27), encoded by SAG0065_RS116820. MetaNetX MNXR28727.
- Glycerol 3-phosphate + fa11coa, Iso-C17:0 CoA Isoheptadecanoyl-CoA -> 1-isoheptadecanoyl-sn-glycerol 3-phosphate (15-methyl-hexadecanoyl, iso-C17) + Coenzyme A in the cytosol. isoheptadecanoyl-glycerol-3-phosphate O-acyltransferase (EC 2.3.1.15), encoded by WP_001021323.1 or (SAG0065_RS117480 and SAG0065_RS113240). MetaNetX MNXR28662.
- 1-isoheptadecanoyl-sn-glycerol 3-phosphate (15-methyl-hexadecanoyl, iso-C17) + fa11coa, Iso-C17:0 CoA Isoheptadecanoyl-CoA -> Coenzyme A + 1,2-diisoheptadecanoyl-sn-glycerol 3-phosphate (15-methyl-hexadecanoyl, iso-C17) in the cytosol. isoheptadecanoyl-1-acylglycerol-3-phosphate O-acyltransferase (EC 2.3.1.51), encoded by SAG0065_RS112435. MetaNetX MNXR28672.
- CTP + proton + 1,2-diisoheptadecanoyl-sn-glycerol 3-phosphate (15-methyl-hexadecanoyl, iso-C17) -> CDP-1,2-diisoheptadecanoylglycerol (15-methyl-hexadecanoyl, iso-C17) + Diphosphate in the cytosol. isoheptadecanoyl-phosphatidate cytidylyltransferase (EC 2.7.7.41), encoded by QOR44_RS09075 or SAG0065_RS116120. MetaNetX MNXR80501.
- CDP-1,2-diisoheptadecanoylglycerol (15-methyl-hexadecanoyl, iso-C17) + Glycerol 3-phosphate -> CMP + proton + Phosphatidylglycerophosphate (15-methyl-hexadecanoyl, iso-C17) in the cytosol. isoheptadecanoyl-CDPdiacylglycerolsn-glycerol-3-phosphate 3-phosphatidyltransferase (EC 2.7.8.5), encoded by WP_000976003.1 or SAG0065_RS114975. MetaNetX MNXR28716.
- Water + Phosphatidylglycerophosphate (15-methyl-hexadecanoyl, iso-C17) -> Phosphatidylglycerol (15-methyl-hexadecanoyl, iso-C17) + hydrogenphosphate in the cytosol. isoheptadecanoyl-Phosphatidylglycerophosphate phosphohydrolase (EC 3.1.3.27), encoded by SAG0065_RS116820. MetaNetX MNXR28722.
- CDP-1,2-diisoheptadecanoylglycerol (15-methyl-hexadecanoyl, iso-C17) + L-serine -> CMP + proton + Phosphatidylserine (15-methyl-hexadecanoyl, iso-C17) in the cytosol. isoheptadecanoyl-CDPdiacylglycerol-serine O-phosphatidyltransferase (EC 2.7.8.8), no gene assigned. MetaNetX MNXR28683.
- proton + Phosphatidylserine (15-methyl-hexadecanoyl, iso-C17) -> Carbon dioxide + Phosphatidylethanolamine (15-methyl-hexadecanoyl, iso-C17) in the cytosol. isoheptadecanoyl-phosphatidylserine decarboxylase (EC 4.1.1.65), no gene assigned. MetaNetX MNXR28689.
- Water + 1,2-diisoheptadecanoyl-sn-glycerol 3-phosphate (15-methyl-hexadecanoyl, iso-C17) -> 1,2-Diisoheptadecanoyl-sn-glycerol + hydrogenphosphate in the cytosol. isoheptadecanoyl-phosphatidic acid phosphatase (EC 3.1.3.4), no gene assigned. MetaNetX MNXR28695.
- 1,2-Diisoheptadecanoyl-sn-glycerol + ATP -> ADP + proton + 1,2-diisoheptadecanoyl-sn-glycerol 3-phosphate (15-methyl-hexadecanoyl, iso-C17) in the cytosol. isoheptadecanoyl-Diacylglycerol kinase (EC 2.7.1.107), encoded by SAG0065_RS121580 or WP_000744293.1 or WP_000177413.1 or WP_000833757.1. MetaNetX MNXR28710.
- CTP + Glycerol 3-phosphate + proton -> CDPglycerol + Diphosphate in the cytosol. glycerol-3-phosphate cytidylyltransferase (EC 2.7.7.39), no gene assigned. MetaNetX MNXR99874.
- Glycerol 3-phosphate + Nicotinamide adenine dinucleotide <-> Dihydroxyacetone phosphate + proton + Nicotinamide adenine dinucleotide - reduced in the cytosol. Glycerol-3-Phosphate Dehydrogenase (NAD) (EC 1.1.1.94), encoded by SAG0065_RS120375 or SAG0065_RS120375. MetaNetX MNXR2438.
- Glycerol 3-phosphate + Nicotinamide adenine dinucleotide phosphate -> Dihydroxyacetone phosphate + proton + Nicotinamide adenine dinucleotide phosphate - reduced in the cytosol. glycerol-3-phosphate dehydrogenase (NADP) (EC 1.1.1.94), encoded by SAG0065_RS120375 or SAG0065_RS120375. Rhea 11099; KEGG R00844; MetaNetX MNXR99877.
- Glycerol 3-phosphate + O2 -> Dihydroxyacetone phosphate + Hydrogen peroxide in the cytosol. glycerol 3 phosphate oxidase (EC 1.1.3.21), encoded by glpO or SAG0065_RS115385. MetaNetX MNXR14674.
- Acetyl-CoA + Water + 2,3,4,5-Tetrahydrodipicolinate <-> N Acetyl L 2 amino 6 oxopimelate + Coenzyme A in the cytosol. apolipoprotein N acyl transferase (EC 2.3.1.-), encoded by 1154814.3.904.peg. MetaNetX MNXR7835.
- Choline + Nicotinamide adenine dinucleotide phosphate <-> betaine aldehyde + proton + Nicotinamide adenine dinucleotide phosphate - reduced in the cytosol. Choline dehydrogenase (NADP), encoded by SAG0065_RS119270 or SAG0065_RS114750 or QOR44_RS07990 or SAG0065_RS119265.
- ATP + Choline -> ADP + choline phosphate(1-) + proton in the cytosol. Choline Kinase (EC 2.7.1.32), encoded by SAG0065_RS114085 or WP_000659719.1. Rhea 12840; KEGG R01021; MetaNetX MNXR96702.
- CTP + D-Fructose 6-phosphate <-> CDP + D-Fructose 1,6-bisphosphate + proton in the cytosol. CTP:D-fructose-6-phosphate 1-phosphotransferase, encoded by SAG0065_RS116300.
- 1,2-Diacyl-sn-glycerol (didodecanoyl, n-C12:0) + ATP -> ADP + proton + 1,2-didodecanoyl-sn-glycerol 3-phosphate in the cytosol. diacylglycerol kinase (n-C12:0) (EC 2.7.1.107), encoded by SAG0065_RS121580 or WP_000177413.1 or WP_000833757.1 or WP_000744293.1. MetaNetX MNXR94179.
- 1,2-Diacyl-sn-glycerol (ditetradecanoyl, n-C14:0) + ATP -> ADP + proton + 1,2-ditetradecanoyl-sn-glycerol 3-phosphate in the cytosol. diacylglycerol kinase (n-C14:0) (EC 2.7.1.107), encoded by WP_000833757.1 or WP_000177413.1 or WP_000744293.1 or SAG0065_RS121580. MetaNetX MNXR94180.
- 1,2-Diacyl-sn-glycerol (ditetradec-7-enoyl, n-C14:1) + ATP -> ADP + proton + 1,2-ditetradec-7-enoyl-sn-glycerol 3-phosphate in the cytosol. diacylglycerol kinase (n-C14:1) (EC 2.7.1.107), encoded by SAG0065_RS121580 or WP_000833757.1 or WP_000177413.1 or WP_000744293.1. MetaNetX MNXR94181.
- 1,2-Diacyl-sn-glycerol (dihexadecanoyl, n-C16:0) + ATP -> ADP + proton + 1,2-dihexadecanoyl-sn-glycerol 3-phosphate in the cytosol. diacylglycerol kinase (n-C16:0) (EC 2.7.1.107), encoded by WP_000744293.1 or WP_000177413.1 or WP_000833757.1 or SAG0065_RS121580. MetaNetX MNXR82117.
- 1,2-Diacyl-sn-glycerol (dihexadec-9-enoyl, n-C16:1) + ATP -> ADP + proton + 1,2-dihexadec-9-enoyl-sn-glycerol 3-phosphate in the cytosol. diacylglycerol kinase (n-C16:1) (EC 2.7.1.107), encoded by SAG0065_RS121580 or WP_000744293.1 or WP_000833757.1 or WP_000177413.1. MetaNetX MNXR94182.
- 1,2-Diacyl-sn-glycerol (dioctadec-11-enoyl, n-C18:1) + ATP -> ADP + proton + 1,2-dioctadec-11-enoyl-sn-glycerol 3-phosphate in the cytosol. diacylglycerol kinase (n-C18:1) (EC 2.7.1.107), encoded by SAG0065_RS121580 or WP_000833757.1 or WP_000177413.1 or WP_000744293.1. MetaNetX MNXR94184.
- (2-Aminoethyl)phosphonate + CTP + proton -> CMP-2-aminoethylphosphonate + Diphosphate in the cytosol. Ethanolamine-Phosphate Cytidylyltransferase (EC 2.7.7.14), encoded by SAG0065_RS117065.
- 1,2-Dianteisopentadecanoyl-sn-glycerol + ATP -> ADP + proton + 1,2-dianteisopentadecanoyl-sn-glycerol 3-phosphate (12-methyl-tetradecanoyl, anteiso-C15) in the cytosol. anteisopentadecanoyl-Diacylglycerol kinase (EC 2.7.1.107), encoded by WP_000833757.1 or WP_000177413.1 or WP_000744293.1 or SAG0065_RS121580. MetaNetX MNXR28714.
- 1,2-Diisohexadecanoyl-sn-glycerol + ATP -> ADP + proton + 1,2-diisohexadecanoyl-sn-glycerol 3-phosphate (14-methyl-pentadecanoyl, iso-C16) in the cytosol. isohexadecanoyl-Diacylglycerol kinase (EC 2.7.1.107), encoded by SAG0065_RS121580 or WP_000833757.1 or WP_000177413.1 or WP_000744293.1. MetaNetX MNXR28715.
- 1,2-Diisopentadecanoyl-sn-glycerol + ATP -> ADP + proton + 1,2-diisopentadecanoyl-sn-glycerol 3-phosphate (13-methyl-tetradecanoyl, iso-C15) in the cytosol. isopentadecanoyl-Diacylglycerol kinase (EC 2.7.1.107), encoded by SAG0065_RS121580 or WP_000744293.1 or WP_000177413.1 or WP_000833757.1. MetaNetX MNXR28713.
- 1,2-Diisotetradecanoyl-sn-glycerol + ATP -> ADP + proton + 1,2-diisotetradecanoyl-sn-glycerol 3-phosphate (12-methyl-tridecanoyl, iso-C14) in the cytosol. isotetradecanoyl-Diacylglycerol kinase (EC 2.7.1.107), encoded by SAG0065_RS121580 or WP_000744293.1 or WP_000177413.1 or WP_000833757.1. MetaNetX MNXR28712.
- 2-Acyl-Sn-Glycero-3-Phosphocholine <-> lysophosphatidylcholine in the cytosol. Lysolecithin 2,3-acylmutase, encoded by WP_000521425.1 or SAG0065_RS112795.
- N-methylethanolaminium phosphate(1-) + CTP + proton <-> CDP-N-methylethanolamine + Diphosphate in the cytosol. CTP:N-methylethanolamine-phosphate cytidylyltransferase, encoded by WP_001865311.1 or SAG0065_RS118105.
- CTP + O-phosphonatoethanaminium(1-) + proton -> CDP-ethanolamine(1-) + Diphosphate in the cytosol. Phosphoethanolamine Cytidyltransferase (EC 2.7.7.14), encoded by SAG0065_RS117065. Rhea 24595; KEGG R02038; MetaNetX MNXR102498.
- 1-alkyl 2-acylglycerol + CDP-ethanolamine(1-) + proton -> 1-alkyl 2-acylglycerol 3-phosphoethanolamine + CMP + Water in the cytosol. Alkyl Acylglycerol Phosphoethanolamine Transferase, encoded by SAG0065_RS115455 or mraY.